One subsystem of Model Exported from COBRA Toolbox (emilpaulitz/PCM), a genome-scale metabolic model of an organism or community that the file does not name: 4 reactions and 1 gene.

1. long chain fatty acyl-CoA synthetase, EC 6.2.1.3
   Adenosine 5-triphosphate [chloroplast] + CoA [chloroplast] + [FA0101] FA 16:0 [outerChloroplastEnvelopeMembrane] => Diphosphate, Pyrophosphate [chloroplast] + Adenosine 5-monophosphate [chloroplast] + [FA0705] CoA 16:0 [Palmitoyl-CoA] [outerChloroplastEnvelopeMembrane]
   Genes: Lj6g3v0291960.2
   KEGG R01280

2. long chain fatty acyl-CoA synthetase, EC 6.2.1.3
   Adenosine 5-triphosphate [chloroplast] + CoA [chloroplast] + [FA0101] FA 16:1(7Z) [chloroplastMembrane] => Diphosphate, Pyrophosphate [chloroplast] + Adenosine 5-monophosphate [chloroplast] + [FA0705] CoA 16:1(7Z) [cis-hexadec-7-enoyl-CoA] [chloroplastMembrane]
   Genes: Lj6g3v0291960.2
   KEGG R01280

3. long chain fatty acyl-CoA synthetase, EC 6.2.1.3
   Adenosine 5-triphosphate [chloroplast] + CoA [chloroplast] + [FA0101] FA 16:2(7Z,10Z) [chloroplastMembrane] => Diphosphate, Pyrophosphate [chloroplast] + Adenosine 5-monophosphate [chloroplast] + [FA0705] CoA 16:2(7Z,10Z) [(7Z,10Z)-Hexadecadienoyl-CoA] [chloroplastMembrane]
   Genes: Lj6g3v0291960.2
   KEGG R01280

4. long chain fatty acyl-CoA synthetase, EC 6.2.1.3
   Adenosine 5-triphosphate [chloroplast] + CoA [chloroplast] + [FA0101] FA 16:3(7Z,10Z,13Z) [chloroplastMembrane] => Diphosphate, Pyrophosphate [chloroplast] + Adenosine 5-monophosphate [chloroplast] + [FA0705] CoA 16:3(7Z,10Z,13Z) [(7Z,10Z,13Z)-Hexadecatrienoyl-CoA] [chloroplastMembrane]
   Genes: Lj6g3v0291960.2
   KEGG R01280

Subsystem: MetaCyc:palmitate biosynthesis III